244362.0 (lanl/friendlyNets): Exchange and demand reactions
Organism: Ruminococcus sp. YE71
83 reactions.

Boundary reactions, extracellular space, both ways: H+; Fumarate; Urea; Succinate; L-methionine R-oxide; Pb; L-alanylglycine; ala-L-Thr-L; ala-L-glu-L; Salicin; L-Proline; Na+; Cd2+; Cbl; GLUM; D-Fructose; H2O; Cu2+; L-Leucine; D-Mannitol; Cys-Gly; NH3; Ni2+; Maltose; Gly-Met; Phosphate; L-Methionine; Zn2+; ala-L-asp-L; Sucrose; Dulcose; Gly-Phe; D-Methionine; N-Acetyl-D-glucosamine; Gly-Cys; Ursin; Gly-Gln; Riboflavin; Sorbitol; D-Mannose; Fe2+; Gly-Tyr; Sulfate; L-Methionine S-oxide; Hg2+; Ala-Leu; gly-asp-L; D-Glucose; TRHL; gly-pro-L; H2S2O3; Gly-Leu; L-Isoleucine; BIOT; K+; Vitamin B12; gly-glu-L; Ala-Gln; Uracil; met-L-ala-L; L-Valine; gly-asn-L; Ala-His; Calomide; Ala-Ala; Mg; fe3; O2; CO2.
Boundary reactions, cytosol, leaves the system: S-Adenosyl-4-methylthio-2-oxobutanoate; Biomass; glycogen(n-1).
Boundary reactions, extracellular space, enters the system: Thiamin; Mn2+; Folate; Adenosine; GSH; Co2+; Ca2+; Heme; Cl-; 1,2-Diacyl-sn-glycerol dioctadecanoyl; fructoselysine.